Phenylalanine metabolism in an organism or community that the file does not name
Subsystem of gapfilled_cpd10515_c0 (C-CoMP-STC/GEM-mit1002), a genome-scale metabolic model of an organism or community that the file does not name. It holds 11 reactions and 16 genes.
The model file names no subsystems; reactions are grouped by the subsystem or pathway that their identifiers have in BiGG, VMH, KEGG or MetaCyc, so a group may be only a fragment of its pathway.

- H2O + H+ + 2-Phenylacetamide ⇌ NH3 + PACT in the cytosol. 2-phenylacetamide amidohydrolase (EC 3.5.1.4), encoded by 3639.
- NAD + CoA + Acetaldehyde ⇌ NADH + Acetyl-CoA + H+ in the cytosol. acetaldehyde:NAD+ oxidoreductase (CoA-acetylating) (EC 1.2.1.10), encoded by 616 or 1394 or 3149 or 358 or 1446.
- Acetyl-CoA + Succinyl-CoA ⇌ CoA + 3-Oxoadipyl-CoA in the cytosol. Succinyl-CoA:acetyl-CoA C-acyltransferase (EC 2.3.1.-, 2.3.1.16, 2.3.1.174), no gene assigned.
- NAD + 4 H+ + (3S)-3-Hydroxyadipyl-CoA ⇌ NADH + 3-Oxoadipyl-CoA in the cytosol. (S)-3-hydroxyacyl-CoA:NAD+ oxidoreductase (EC 1.1.1.157, 1.1.1.35), encoded by 1681 or 1248 or 555.
- O2 + L-Phenylalanine + Tetrahydrobiopterin → H2O + L-Tyrosine + Dihydrobiopterin in the cytosol. L-Phenylalanine,tetrahydrobiopterin:oxygen oxidoreductase (4-hydroxylating) (EC 1.14.16.1), encoded by 1115.
- Pyruvate + Acetaldehyde ⇌ 4-Hydroxy-2-oxovalerate in the cytosol. 4-hydroxy-2-oxopentanoate pyruvate-lyase (acetaldehyde-forming) (EC 4.1.3.39), encoded by 2018.
- H2O + Oxopent-4-enoate → 4-Hydroxy-2-oxovalerate in the cytosol. 2-oxopent-4-enoate hydratase (EC 4.2.1.80), encoded by 3231.
- 2-Oxoglutarate + L-Phenylalanine ⇌ L-Glutamate + Phenylpyruvate in the cytosol. L-Phenylalanine:2-oxoglutarate aminotransferase (EC 2.6.1.1, 2.6.1.5, 2.6.1.57), encoded by 2548 or 2073 or 2183.
- O2 + Phenylpyruvate → CO2 + 2-Hydroxyphenylacetate in the cytosol. Phenylpyruvate:oxygen oxidoreductase (hydroxylating,decarboxylating) (EC 1.13.11.27), encoded by 1490.
- NAD + PLCT ⇌ NADH + H+ + Phenylpyruvate in the cytosol. Phenyllactate:NAD+ oxidoreductase (EC 1.1.1.222, 1.1.1.237), no gene assigned.
- L-Phenylalanine → NH3 + (E)-Cinnamate in the cytosol. L-phenylalanine ammonia-lyase (trans-cinnamate-forming) (EC 4.3.1.24, 4.3.1.25, 4.3.1.5), no gene assigned.

Genes: 3639, 616, 1394, 3149, 358, 1446, 1490, 1115, 1681, 1248, 555, 2018, 3231, 2548, 2073, 2183